Pentose phosphate pathway in Ferrimonas balearica DSM 9799
Subsystem of KBase model GCF_000148645.1, a genome-scale metabolic model of Ferrimonas balearica DSM 9799. It holds 16 reactions and 14 genes.
The model file names no subsystems; reactions are grouped by the subsystem or pathway that their identifiers have in BiGG, VMH, KEGG or MetaCyc, so a group may be only a fragment of its pathway.

- ATP + D-Ribose <-> ADP + H+ + ribose-5-phosphate in the cytosol. ATP:D-ribose 5-phosphotransferase (EC 2.7.1.15), encoded by rbsK [FBAL_RS13920].
- ribose-5-phosphate <-> D-Ribulose5-phosphate in the cytosol. D-ribose-5-phosphate aldose-ketose-isomerase (EC 5.3.1.6), encoded by rpiA [FBAL_RS03565].
- D-Ribulose5-phosphate <-> D-Xylulose5-phosphate in the cytosol. D-Ribulose-5-phosphate 3-epimerase (EC 5.1.3.1), encoded by rpe [FBAL_RS01740].
- Phosphate + D-Xylulose5-phosphate -> H2O + Glyceraldehyde3-phosphate + Acetylphosphate in the cytosol. D-Xylulose 5-phosphate D-glyceraldehyde-3-phosphate-lyase (adding phosphate; acetyl-phosphate-forming) (EC 4.1.2.22, 4.1.2.9), encoded by FBAL_RS17450.
- 2-Keto-3-deoxy-6-phosphogluconate <-> Pyruvate + Glyceraldehyde3-phosphate in the cytosol. 2-dehydro-3-deoxy-D-gluconate-6-phosphate D-glyceraldehyde-3-phosphate-lyase (EC 4.1.2.-, 4.1.2.14), encoded by FBAL_RS09995.
- Glyceraldehyde3-phosphate + Sedoheptulose7-phosphate <-> D-fructose-6-phosphate + D-Erythrose4-phosphate in the cytosol. sedoheptulose-7-phosphate:D-glyceraldehyde-3-phosphate glyceronetransferase (EC 2.2.1.2), encoded by tal [FBAL_RS03985].
- deoxyribose-5-phosphate <-> Acetaldehyde + Glyceraldehyde3-phosphate in the cytosol. 2-deoxy-D-ribose-5-phosphate acetaldehyde-lyase (D-glyceraldehyde-3-phosphate-forming) (EC 4.1.2.4), encoded by deoC [FBAL_RS14670].
- Glyceraldehyde3-phosphate + Sedoheptulose7-phosphate <-> ribose-5-phosphate + D-Xylulose5-phosphate in the cytosol. Sedoheptulose-7-phosphate:D-glyceraldehyde-3-phosphate glycolaldehyde transferase (EC 2.2.1.1), encoded by tkt [FBAL_RS03205].
- ATP + ribose-5-phosphate <-> AMP + H+ + PRPP in the cytosol. ATP:D-ribose-5-phosphate diphosphotransferase (EC 2.7.6.1), encoded by FBAL_RS14500.
- Ribose 1-phosphate <-> ribose-5-phosphate in the cytosol. D-Ribose 1,5-phosphomutase (EC 5.4.2.2, 5.4.2.7), encoded by FBAL_RS14660.
- deoxyribose-1-phosphate <-> deoxyribose-5-phosphate in the cytosol. 2-Deoxy-D-ribose 1-phosphate 1,5-phosphomutase (EC 5.4.2.7), encoded by FBAL_RS14660.
- ADP + H+ + deoxyribose-5-phosphate <-> ATP + Thyminose in the cytosol. Deoxyribokinase (EC 2.7.1.15), encoded by rbsK [FBAL_RS13920].
- NADP + beta-D-Glucose 6-phosphate <-> NADPH + H+ + 6-phospho-D-glucono-1-5-lactone in the cytosol. beta-D-Glucose-6-phosphate:NADP+ 1-oxoreductase (EC 1.1.1.49), encoded by zwf [FBAL_RS10010].
- H2O + 6-phospho-D-glucono-1-5-lactone -> H+ + 6-Phospho-D-gluconate in the cytosol. 6-Phospho-D-glucono-1,5-lactone lactonohydrolase (EC 3.1.1.31), encoded by pgl [FBAL_RS10005].
- 6-Phospho-D-gluconate -> H2O + 2-Keto-3-deoxy-6-phosphogluconate in the cytosol. 6-Phospho-D-gluconate hydro-lyase(2-dehydro-3-deoxy-6-phospho-D-gluconate-forming) (EC 4.2.1.12), encoded by edd [FBAL_RS10000].
- NADP + 6-Phospho-D-gluconate -> NADPH + CO2 + D-Ribulose5-phosphate in the cytosol. 6-Phospho-D-gluconate:NADP+ 2-oxidoreductase (decarboxylating) (EC 1.1.1.351, 1.1.1.44), encoded by gndA [FBAL_RS16025].